glycolysis II (from fructose 6-phosphate) in an organism or community that the file does not name
Subsystem of bin.2 (chinnyy/Gapseq_sponge_MAGs), a genome-scale metabolic model of an organism or community that the file does not name. It holds 6 reactions and 2 genes.

1. 2-phospho-D-glycerate hydro-lyase (phosphoenolpyruvate-forming), EC 4.2.1.11
   2-Phospho-D-glycerate <-> H2O + Phosphoenolpyruvate  (cytosol)
   Genes: contig_16_1535953_1534838

2. D-fructose-1,6-bisphosphate D-glyceraldehyde-3-phosphate-lyase (glycerone-phosphate-forming), EC 4.1.2.13, 4.1.2.7
   D-fructose-1,6-bisphosphate <-> Glycerone-phosphate + Glyceraldehyde3-phosphate  (cytosol)
   Genes: contig_16_1488270_1489250

3. Sedoheptulose 1,7-bisphosphate D-glyceraldehyde-3-phosphate-lyase, EC 4.1.2.13, 4.1.2.7
   Sedoheptulose 1,7-bisphosphate <-> Glycerone-phosphate + D-Erythrose4-phosphate  (cytosol)
   Genes: contig_16_1488270_1489250

4. D-Fructose 1-phosphate D-glyceraldehyde-3-phosphate-lyase, EC 4.1.2.13, 4.1.2.7
   D-fructose-1-phosphate <-> Glycerone-phosphate + D-Glyceraldehyde  (cytosol)
   Genes: contig_16_1488270_1489250

5. beta-D-fructose-1,6-bisphosphate D-glyceraldehyde-3-phosphate-lyase (glycerone-phosphate-forming), EC 4.1.2.13, 4.1.2.7
   1,6-di-O-phosphonato-beta-D-fructofuranose <-> Glycerone-phosphate + Glyceraldehyde3-phosphate  (cytosol)
   Genes: contig_16_1488270_1489250

6. 3-Phospho-D-erythronate hydro-lyase, EC 4.2.1.11
   3-Phospho-D-erythronate <-> H2O + Phosphoenol-4-deoxy-3-tetrulosonate  (cytosol)
   Genes: contig_16_1535953_1534838

Genes: contig_16_1535953_1534838, contig_16_1488270_1489250